Cardiolipin Biosynthesis CL(a-13:0/i-16:0/i-12:0/a-25:0) (SMP0046657, PW047563)

Organism: Homo sapiens
Category: Disease

Description:
Cardiolipin (CL) is an important component of the inner mitochondrial membrane where it constitutes about 20% of the total lipid composition. It is essential for the optimal function of numerous enzymes that are involved in mitochondrial energy metabolism. (Wikipedia) Cardiolipin biosynthesis occurs mainly in the mitochondria, but there also exists an alternative synthesis route for CDP-diacylglycerol that takes place in the endoplasmic reticulum. This second route may supplement this pathway. All membrane-localized enzymes are coloured dark green in the image. First, dihydroxyacetone phosphate (or glycerone phosphate) from glycolysis is used by the cytosolic enzyme glycerol-3-phosphate dehydrogenase [NAD(+)] to synthesize sn-glycerol 3-phosphate. Second, the mitochondrial outer membrane enzyme glycerol-3-phosphate acyltransferase esterifies an acyl-group to the sn-1 position of sn-glycerol 3-phosphate to form 1-acyl-sn-glycerol 3-phosphate (lysophosphatidic acid or LPA). Third, the enzyme 1-acyl-sn-glycerol-3-phosphate acyltransferase converts LPA into phosphatidic acid (PA or 1,2-diacyl-sn-glycerol 3-phosphate) by esterifying an acyl-group to the sn-2 position of the glycerol backbone. PA is then transferred to the inner mitochondrial membrane to continue cardiolipin synthesis. Fourth, magnesium-dependent phosphatidate cytidylyltransferase catalyzes the conversion of PA into CDP-diacylglycerol. Fifth, CDP-diacylglycerol--glycerol-3-phosphate 3-phosphatidyltransferase synthesizes phosphatidylglycerophosphate (PGP). Sixth, phosphatidylglycerophosphatase and protein-tyrosine phosphatase dephosphorylates PGP to form phosphatidylglycerol (PG). Last, cardiolipin synthase catalyzes the synthesis of cardiolipin by transferring a phosphatidyl group from a second CDP-diacylglycerol to PG. It requires a divalent metal cation cofactor. Newly synthesized cardiolipins undergo remodeling, a process carried out by the enzyme tafazzin. A mutated tafazzin gene disrupts this post-synthetic remodeling and causes Barth syndrome (BTHS), an X-linked human disease (PMID: 16973164). BTHS patients seem to lack acyl specificity and consequently, many potential cardiolipin species can exist (PMID: 16226238).

Steps:
1. NADH + Dihydroxyacetone phosphate + Hydrogen Ion => NAD + Glycerol 3-phosphate; enzyme: Glycerol-3-phosphate dehydrogenase [NAD(+)], cytoplasmic (GPD1)
2. Anteisotridecanoyl-CoA + Glycerol 3-phosphate => Coenzyme A + LPA(a-13:0/0:0); enzyme: Glycerol-3-phosphate acyltransferase 1, mitochondrial (GPAM)
3. Isohexadecanoyl-CoA + LPA(a-13:0/0:0) => Coenzyme A + PA(a-13:0/i-16:0); enzyme: 1-acyl-sn-glycerol-3-phosphate acyltransferase epsilon (AGPAT5)
4. Cytidine triphosphate + PA(a-13:0/i-16:0) => CDP-DG(a-13:0/i-16:0) + Pyrophosphate; enzyme: Phosphatidate cytidylyltransferase 2 (CDS2); EC 2.7.7.41
5. CDP-DG(a-13:0/i-16:0) + Glycerol 3-phosphate => Cytidine monophosphate + PGP(a-13:0/i-16:0); enzyme: CDP-diacylglycerol--glycerol-3-phosphate 3-phosphatidyltransferase, mitochondrial (PGS1); EC 2.7.8.5
6. Water + PGP(a-13:0/i-16:0) => Phosphate + PG(a-13:0/i-16:0); enzyme: Phosphatidylglycerophosphatase and protein-tyrosine phosphatase 1 (PTPMT1)
7. CDP-DG(i-12:0/a-25:0) + PG(a-13:0/i-16:0) => Cytidine monophosphate + CL(a-13:0/i-16:0/i-12:0/a-25:0); enzyme: Cardiolipin synthase (CRLS1)

Linked pathways:
Glycolysis via Dihydroxyacetone phosphate

Proteins:
Phosphatidate cytidylyltransferase 2 (CDS2, O95674); Cardiolipin synthase (CRLS1, Q9UJA2); CDP-diacylglycerol--glycerol-3-phosphate 3-phosphatidyltransferase, mitochondrial (PGS1, Q32NB8); Glycerol-3-phosphate acyltransferase 1, mitochondrial (GPAM, Q9HCL2); Glycerol-3-phosphate dehydrogenase [NAD(+)], cytoplasmic (GPD1, P21695); Phosphatidylglycerophosphatase and protein-tyrosine phosphatase 1 (PTPMT1, Q8WUK0); 1-acyl-sn-glycerol-3-phosphate acyltransferase epsilon (AGPAT5, Q9NUQ2)

Metabolites:
Anteisotridecanoyl-CoA; CDP-DG(a-13:0/i-16:0); CDP-DG(i-12:0/a-25:0); CL(a-13:0/i-16:0/i-12:0/a-25:0); Coenzyme A; Cytidine monophosphate; Cytidine triphosphate; Dihydroxyacetone phosphate; Glycerol 3-phosphate; Hydrogen Ion; Isohexadecanoyl-CoA; LPA(a-13:0/0:0); NAD; NADH; PA(a-13:0/i-16:0); PG(a-13:0/i-16:0); PGP(a-13:0/i-16:0); Phosphate; Pyrophosphate; Water

References:
PMID 16678169, PMID 21173190, PMID 22409430, PMID 18238778, PMID 16460752, PMID 24549054, PMID 7772607, PMID 14702039, PMID 17974005